2016_01_26_model (marichards/methanococcus): Purine Conversions; Pyrimidine Conversions
Organism: an organism or community that the file does not name
8 reactions and 1 gene.

1. ATP:nucleoside-diphosphate phosphatransferase, EC 2.7.4.6
   ATP + UDP ⇌ ADP + UTP  (cytosol)
   Genes: mmp0283

2. ATP:nucleoside-diphosphate phosphatransferase, EC 2.7.4.6
   ATP + dADP ⇌ ADP + dATP  (cytosol)
   Genes: mmp0283

3. ATP:nucleoside-diphosphate phosphatransferase, EC 2.7.4.6
   ATP + CDP ⇌ ADP + CTP  (cytosol)
   Genes: mmp0283

4. ATP:nucleoside-diphosphate phosphatransferase, EC 2.7.4.6
   ATP + dCDP ⇌ ADP + dCTP  (cytosol)
   Genes: mmp0283

5. ATP:nucleoside-diphosphate phosphatransferase, EC 2.7.4.6
   ATP + IDP ⇌ ADP + ITP  (cytosol)
   Genes: mmp0283

6. ATP:nucleoside-diphosphate phosphatransferase, EC 2.7.4.6
   ATP + dTDP ⇌ ADP + TTP  (cytosol)
   Genes: mmp0283

7. ATP:nucleoside-diphosphate phosphatransferase, EC 2.7.4.6
   ATP + dGDP ⇌ ADP + dGTP  (cytosol)
   Genes: mmp0283

8. ATP:nucleoside-diphosphate phosphatransferase, EC 2.7.4.6
   ATP + GDP ⇌ ADP + GTP  (cytosol)
   Genes: mmp0283